Pathway: Pantothenate and CoA biosynthesis - Actinomyces sp. HMT897
KEGG pathway acth00770
Organism: Actinomyces sp. HMT897 (Prokaryotes > Bacteria > Actinomycetota > Actinomyces)
Projected from a reference pathway through KEGG orthologs, so not all of it need apply to this organism.
Only part of this genome's gene assignments is listed here.
Class: Metabolism > Metabolism of cofactors and vitamins

[Coenzyme A biosynthesis, pantothenate => CoA (module M00120, complete in this genome)]
1) Pantothenate => D-4'-Phosphopantothenate. ATP + Pantothenate <=> ADP + D-4'-Phosphopantothenate (R03018, EC 2.7.1.33). Catalysed by type I pantothenate kinase: JJJ15_04130.
2) D-4'-Phosphopantothenate => (R)-4'-Phosphopantothenoyl-L-cysteine. CTP + D-4'-Phosphopantothenate + L-Cysteine <=> CMP + Diphosphate + (R)-4'-Phosphopantothenoyl-L-cysteine (R04231, EC 6.3.2.5). Catalysed by phosphopantothenoylcysteine decarboxylase / phosphopantothenate---cysteine ligase: coaBC (JJJ15_00920).
3) (R)-4'-Phosphopantothenoyl-L-cysteine => Pantetheine 4'-phosphate. (R)-4'-Phosphopantothenoyl-L-cysteine <=> Pantetheine 4'-phosphate + CO2 (R03269, EC 4.1.1.36). Catalysed by phosphopantothenoylcysteine decarboxylase / phosphopantothenate---cysteine ligase: coaBC.
4) Pantetheine 4'-phosphate <=> Dephospho-CoA. ATP + Pantetheine 4'-phosphate <=> Diphosphate + Dephospho-CoA (R03035, EC 2.7.7.3). Catalysed by pantetheine-phosphate adenylyltransferase: coaD (JJJ15_02205).
5) Dephospho-CoA => CoA. ATP + Dephospho-CoA <=> ADP + CoA (R00130, EC 2.7.1.24). Catalysed by dephospho-CoA kinase: JJJ15_01130.

[Pantothenate biosynthesis, valine/L-aspartate => pantothenate (module M00119, partly present)]
1) L-Valine <=> 3-Methyl-2-oxobutanoic acid. L-Valine + 2-Oxoglutarate <=> 3-Methyl-2-oxobutanoic acid + L-Glutamate (R01214, EC 2.6.1.42). Catalysed by branched-chain amino acid aminotransferase: JJJ15_02645.
2) 3-Methyl-2-oxobutanoic acid => 2-Dehydropantoate. 5,10-Methylenetetrahydrofolate + 3-Methyl-2-oxobutanoic acid + H2O <=> Tetrahydrofolate + 2-Dehydropantoate (R01226, EC 2.1.2.11). Catalysed by 3-methyl-2-oxobutanoate hydroxymethyltransferase: panB (JJJ15_00040).
3) 2-Dehydropantoate <=> (R)-Pantoate. Reaction R02472.
4) New starting compound: L-Aspartate => beta-Alanine. L-Aspartate <=> beta-Alanine + CO2 (R00489, EC 4.1.1.11). Catalysed by aspartate 1-decarboxylase: JJJ15_09500.
5) (R)-Pantoate + beta-Alanine => Pantothenate. ATP + (R)-Pantoate + beta-Alanine <=> AMP + Diphosphate + Pantothenate (R02473, EC 6.3.2.1). Catalysed by pantoate--beta-alanine ligase: panC (JJJ15_09495).

[Further reactions]
CoA + Apo-[acyl-carrier protein] => Acyl-carrier protein + Adenosine 3',5'-bisphosphate. CoA + Apo-[acyl-carrier protein] <=> Adenosine 3',5'-bisphosphate + Acyl-carrier protein (R01625, EC 2.7.8.7). Catalysed by holo-[acyl-carrier protein] synthase: JJJ15_00850, JJJ15_04120.
Pyruvate => (S)-2-Acetolactate. (S)-2-Acetolactate + CO2 <=> 2 Pyruvate (R00226, EC 2.2.1.6). Catalysed by acetolactate synthase I/II/III large subunit: JJJ15_02665; acetolactate synthase I/III small subunit: ilvN (JJJ15_02660).
(S)-2-Acetolactate => (R)-2,3-Dihydroxy-3-methylbutanoate. (R)-2,3-Dihydroxy-3-methylbutanoate + NADP+ <=> (S)-2-Acetolactate + NADPH + H+ (R04439, EC 1.1.1.86). Catalysed by ketol-acid reductoisomerase: ilvC (JJJ15_02655).
(R)-2,3-Dihydroxy-3-methylbutanoate => 3-Methyl-2-oxobutanoic acid. (R)-2,3-Dihydroxy-3-methylbutanoate <=> 3-Methyl-2-oxobutanoic acid + H2O (R04441, EC 4.2.1.9). Catalysed by dihydroxy-acid dehydratase: ilvD (JJJ15_08165).
Pantetheine => Pantetheine 4'-phosphate. ATP + Pantetheine <=> ADP + Pantetheine 4'-phosphate (R02971, EC 2.7.1.33). Catalysed by type I pantothenate kinase: JJJ15_04130.
N-((R)-Pantothenoyl)-L-cysteine => (R)-4'-Phosphopantothenoyl-L-cysteine. ATP + N-((R)-Pantothenoyl)-L-cysteine <=> ADP + (R)-4'-Phosphopantothenoyl-L-cysteine (R04391, EC 2.7.1.33). Catalysed by type I pantothenate kinase: JJJ15_04130.

[Modules complete in this genome]
Valine/isoleucine biosynthesis, pyruvate => valine / 2-oxobutanoate => isoleucine (M00019)
Coenzyme A biosynthesis, pantothenate => CoA (M00120)
